Glycine, serine and threonine metabolism in Gardnerella vaginalis JCP8481A
Subsystem of 1261069.4 (emmamglass/bacterialvaginosis_interactions), a genome-scale metabolic model of Gardnerella vaginalis JCP8481A. It holds 12 reactions and 13 genes.
The model file names no subsystems; reactions are grouped by the subsystem or pathway that their identifiers have in BiGG, VMH, KEGG or MetaCyc, so a group may be only a fragment of its pathway.
Gene identifiers with a prefix, such as gvg:HMPREF0421_20042, appear to be sequence matches in KEGG and can belong to other species.

- ATP + L-Aspartate ⇌ ADP + 4-Phospho-L-aspartate in the cytosol. Aspartate Kinase (EC 2.7.2.4), encoded by gvg:HMPREF0421_20042 or blo:BL0493.
- 4-Phospho-L-aspartate + NADPH + H+ ⇌ L-Aspartate4-semialdehyde + NADP + Phosphate in the cytosol. Aspartate-Semialdehyde Dehydrogenase (EC 1.2.1.11), encoded by gva:HMPREF0424_0130 or kci:CKCE_0405.
- L-Glutamate + L-Aspartate4-semialdehyde ⇌ L-2,4-Diaminobutyrate + 2-Oxoglutarate in the cytosol. L-2,4-diaminobutyrate:2-oxoglutarate 4-aminotransferase (EC 2.6.1.-, 2.6.1.76), encoded by mmob:F6R98_00885.
- L-Homoserine + NAD ⇌ NADH + H+ + L-Aspartate4-semialdehyde in the cytosol. Homoserine Dehydrogenase (EC 1.1.1.3), encoded by gva:HMPREF0424_1231.
- NADP + L-Homoserine ⇌ NADPH + H+ + L-Aspartate4-semialdehyde in the cytosol. Homoserine Dehydrogenase (EC 1.1.1.3), encoded by gva:HMPREF0424_1231.
- phosphoserine + H2O → Phosphate + L-Serine in the cytosol. L-O-Phosphoserine phosphohydrolase (EC 3.1.3.3), encoded by gva:HMPREF0424_0898.
- L-Serine + Indoleglycerol phosphate ⇌ H2O + L-Tryptophan + Glyceraldehyde3-phosphate in the cytosol. Tryptophan Synthase (EC 4.2.1.20), encoded by gva:HMPREF0424_1349.
- L-Serine → NH3 + Pyruvate in the cytosol. L-Serine Ammonia-Lyase (EC 4.2.1.13, 4.3.1.17, 4.3.1.19), encoded by gva:HMPREF0424_0569.
- L-Serine + Tetrahydrofolate ⇌ H2O + Glycine + 5-10-Methylenetetrahydrofolate in the cytosol. 5,10-Methylenetetrahydrofolate:glycine hydroxymethyltransferase (EC 2.1.2.1), encoded by emt:CPZ25_004365.
- ATP + L-Homoserine → ADP + H+ + O-Phospho-L-homoserine in the cytosol. ATP:L-homoserine O-phosphotransferase (EC 2.7.1.39), encoded by gva:HMPREF0424_1230.
- O-Phospho-L-homoserine + H2O → L-Threonine + Phosphate in the cytosol. O-Phospho-L-homoserine phospho-lyase (adding water) (EC 4.2.3.1, 4.2.99.2), encoded by gva:HMPREF0424_1019.
- Creatine + H2O → Urea + Sarcosine in the cytosol. Creatine amidinohydrolase (EC 3.5.3.3), encoded by bph:Bphy_6284.